SRR9206197.asm1 (Gibbons-Lab/2021_microbiome_course_data): Tyrosine, Tryptophan, and Phenylalanine Metabolism
Organism: an organism or community that the file does not name
21 reactions and 28 genes.
The model file names no subsystems; reactions are grouped by the subsystem or pathway that their identifiers have in BiGG, VMH, KEGG or MetaCyc, so a group may be only a fragment of its pathway.

- D-Erythrose 4-phosphate + H2O + Phosphoenolpyruvate → 2-Dehydro-3-deoxy-D-arabino-heptonate 7-phosphate + Phosphate in the cytosol. 3-deoxy-D-arabino-heptulosonate 7-phosphate synthetase (EC 2.5.1.54), encoded by k141_68_100. Rhea 14717, 14718; KEGG R01826; MetaNetX MNXR97218.
- 2-Dehydro-3-deoxy-D-arabino-heptonate 7-phosphate → 3-Dehydroquinate + Phosphate in the cytosol. 3-dehydroquinate synthase (EC 4.2.3.4), encoded by k141_108_139 or k141_35_151. Rhea 21968, 21969; KEGG R03083; MetaNetX MNXR97447.
- 3-Dehydroquinate → 3-Dehydroshikimate + H2O in the cytosol. 3-dehydroquinate dehydratase, irreversible (EC 4.2.1.10), encoded by k141_109_84 or k141_160_19 or k141_35_151. Rhea 21096, 21097; KEGG R03084; MetaNetX MNXR97449.
- 3-Dehydroshikimate + H+ + NADPH ⇌ NADP+ + Shikimate in the cytosol. Shikimate dehydrogenase (EC 1.1.1.25, 1.1.1.282), encoded by k141_134_123 or k141_35_151. Rhea 17737, 17738; KEGG R02413; MetaNetX MNXR104378.
- ATP + Shikimate → ADP + H+ + Shikimate 5-phosphate in the cytosol. Shikimate kinase (EC 2.7.1.71), encoded by k141_108_139 or k141_157_25 or k141_35_151. Rhea 13121, 13122; KEGG R02412; MetaNetX MNXR104379.
- Phosphoenolpyruvate + Shikimate 5-phosphate ⇌ 5-O-(1-Carboxyvinyl)-3-phosphoshikimate + Phosphate in the cytosol. 3-phosphoshikimate 1-carboxyvinyltransferase (EC 2.5.1.19), encoded by k141_35_151. Rhea 21256, 21257; KEGG R03460; MetaNetX MNXR103226.
- 5-O-(1-Carboxyvinyl)-3-phosphoshikimate → Chorismate + Phosphate in the cytosol. Chorismate synthase (EC 4.2.3.5), encoded by k141_162_249. Rhea 21020, 21021; KEGG R01714; MetaNetX MNXR96709.
- Chorismate + L-Glutamine → Anthranilate + L-Glutamate + H+ + Pyruvate in the cytosol. Anthranilate synthase (EC 4.1.3.27), encoded by k141_16_46 or k141_16_47 or (k141_16_45 and k141_16_47) or (k141_16_46 and k141_16_47). Rhea 21732, 21733; KEGG R00986; MetaNetX MNXR95843.
- Anthranilate + 5-Phospho-alpha-D-ribose 1-diphosphate → Diphosphate + N-(5-Phospho-D-ribosyl)anthranilate in the cytosol. Anthranilate phosphoribosyltransferase (EC 2.4.2.18), encoded by k141_16_45 or k141_16_46 or k141_16_47. Rhea 11768, 11769; KEGG R01073; MetaNetX MNXR95842.
- N-(5-Phospho-D-ribosyl)anthranilate → 1-(2-Carboxyphenylamino)-1-deoxy-D-ribulose 5-phosphate in the cytosol. Phosphoribosylanthranilate isomerase (irreversible) (EC 5.3.1.24), encoded by k141_16_43 or k141_16_44 or k141_24_132. Rhea 21540, 21541; KEGG R03509; MetaNetX MNXR103156.
- 1-(2-Carboxyphenylamino)-1-deoxy-D-ribulose 5-phosphate + H+ → C'-(3-Indolyl)-glycerol 3-phosphate + CO2 + H2O in the cytosol. Indole-3-glycerol-phosphate synthase (EC 4.1.1.48), encoded by k141_16_44 or k141_16_46. Rhea 23476, 23477; KEGG R03508; MetaNetX MNXR100814.
- C'-(3-Indolyl)-glycerol 3-phosphate + L-Serine → Glyceraldehyde 3-phosphate + H2O + L-Tryptophan in the cytosol. Tryptophan synthase (indoleglycerol phosphate) (EC 4.2.1.20), encoded by k141_16_42 or k141_16_48 or (k141_134_4 and k141_16_42) or (k141_16_42 and k141_16_48) or (k141_134_4 and k141_16_42 and k141_16_48). Rhea 10532, 10533; KEGG R02722; MetaNetX MNXR104343.
- H2O + L-Tryptophan ⇌ Indole + Ammonium + Pyruvate in the cytosol. Tryptophanase (L-tryptophan) (EC 4.1.99.1), encoded by k141_24_17. Rhea 19553, 19554; KEGG R00673; MetaNetX MNXR104941.
- Indole + L-Serine → H2O + L-Tryptophan in the cytosol. Tryptophan synthase (indole) (EC 4.2.1.122, 4.2.1.20), encoded by k141_134_4 or k141_16_48 or (k141_16_42 and k141_16_48). Rhea 26434, 26435; KEGG R00674; MetaNetX MNXR104946.
- C'-(3-Indolyl)-glycerol 3-phosphate → Glyceraldehyde 3-phosphate + Indole in the cytosol. Tryptophan synthase (indoleglycerol phosphate) (EC 4.1.2.8, 4.2.1.20), encoded by k141_16_42 or k141_16_48 or (k141_16_42 and k141_16_48). Rhea 14081, 14082; KEGG R02340; MetaNetX MNXR99889.
- 2-Oxoglutarate + L-Phenylalanine ⇌ L-Glutamate + Phenylpyruvate in the cytosol. Phenylalanine transaminase (EC 2.6.1.1, 2.6.1.5, 2.6.1.57, 2.6.1.9), encoded by k141_100_73 or k141_151_32 or k141_157_43 or k141_24_33 or k141_65_11 or k141_68_101 or k141_75_11 or k141_78_62. Rhea 25152, 25153; KEGG R00694; MetaNetX MNXR126234.
- 2-Oxoglutarate + L-Tyrosine ⇌ 3-(4-Hydroxyphenyl)pyruvate + L-Glutamate in the cytosol. Tyrosine transaminase (EC 2.6.1.1, 2.6.1.5, 2.6.1.57, 2.6.1.9), encoded by k141_100_73 or k141_151_32 or k141_157_43 or k141_24_33 or k141_65_11 or k141_68_101 or k141_75_11 or k141_78_62. Rhea 15093, 15094; KEGG R00734; MetaNetX MNXR105000.
- 3-(4-Hydroxyphenyl)pyruvate + L-Glutamate → 2-Oxoglutarate + L-Tyrosine in the cytosol. Tyrosine transaminase  irreversible (EC 2.6.1.1, 2.6.1.5, 2.6.1.57, 2.6.1.9), encoded by k141_75_11 or k141_78_62. Rhea 15093, 15094; KEGG R00734; MetaNetX MNXR105000.
- Chorismate → Prephenate in the cytosol. Chorismate mutase (EC 5.4.99.5), encoded by k141_68_100 or k141_68_102 or k141_68_99. Rhea 13897, 13898; KEGG R01715; MetaNetX MNXR96708.
- NAD+ + Prephenate → 3-(4-Hydroxyphenyl)pyruvate + CO2 + NADH in the cytosol. Prephenate dehydrogenase (EC 1.3.1.12), encoded by k141_68_99. Rhea 13869, 13870; KEGG R01728; MetaNetX MNXR103121.
- H+ + Prephenate → CO2 + H2O + Phenylpyruvate in the cytosol. Prephenate dehydratase (EC 4.2.1.51, 4.2.1.91), encoded by k141_68_102. Rhea 21648, 21649; KEGG R01373; MetaNetX MNXR126086.